Organism: Bos taurus
Category: Metabolic
Propagated by homology from PW035733

Summary
A triglyceride (TG, triacylglycerol, TAG, or triacylglyceride) is an ester derived from glycerol and three fatty acids. Triglycerides are the main constituents of body fat in humans and other animals, as well as vegetable fat. They are also present in the blood to enable the bidirectional transference of adipose fat and blood glucose from the liver, and are a major component of human skin oils (Wikipedia). De novo biosynthesis of triglycerides is also known as the phosphatidic acid pathway, and it is mainly associated with the liver and adipose tissue. All membrane-localized enzymes are coloured dark green in the image. First, dihydroxyacetone phosphate (or glycerone phosphate) from glycolysis is used by the cytosolic enzyme glycerol-3-phosphate dehydrogenase [NAD(+)] to synthesize sn-glycerol 3-phosphate. Second, the mitochondrial outer membrane enzyme glycerol-3-phosphate acyltransferase esterifies an acyl-group to the sn-1 position of sn-glycerol 3-phosphate to form 1-acyl-sn-glycerol 3-phosphate (lysophosphatidic acid or LPA). The next three steps are localized to the endoplasmic reticulum membrane. The enzyme 1-acyl-sn-glycerol-3-phosphate acyltransferase converts LPA into phosphatidic acid (1,2-diacyl-sn-glycerol 3-phosphate) by esterifying an acyl-group to the sn-2 position of the glycerol backbone. Next, magnesium-dependent phosphatidate phosphatase catalyzes the conversion of phosphatidic acid into diacylglycerol. Last, the enzyme diacylglycerol O-acyltransferase synthesizes triacylglycerol from diacylglycerol and a fatty acyl-CoA.

Proteins
Glycerol-3-phosphate dehydrogenase [NAD(+)], cytoplasmic (GPD1, Q5EA88); Dihydroxyacetone phosphate acyltransferase (GNPAT, A4IF87); Lipin 1 (LPIN1, E1BPE8); Diacylglycerol O-acyltransferase 1 (DGAT1, Q8MK44); 1-acyl-sn-glycerol-3-phosphate acyltransferase alpha (AGPAT1, Q95JH2)

Metabolites
Coenzyme A; DG(20:2(11Z,14Z)/22:6(4Z,7Z,10Z,13Z,16Z,19Z)/0:0); Dihydroxyacetone phosphate; Docosahexaenoyl-CoA; Eicosadienoyl-CoA; Glycerol 3-phosphate; Hydrogen Ion; LPA(20:2(11Z,14Z)/0:0); NAD; NADH; PA(20:2(11Z,14Z)/22:6(4Z,7Z,10Z,13Z,16Z,19Z)); Phosphate; TG(20:2(11Z,14Z)/22:6(4Z,7Z,10Z,13Z,16Z,19Z)/22:6(4Z,7Z,10Z,13Z,16Z,19Z)); Water

Reactions
1. NADH + Dihydroxyacetone phosphate + Hydrogen Ion => NAD + Glycerol 3-phosphate; catalysed by Glycerol-3-phosphate dehydrogenase [NAD(+)], cytoplasmic (GPD1)
2. Eicosadienoyl-CoA + Glycerol 3-phosphate => Coenzyme A + LPA(20:2(11Z,14Z)/0:0); catalysed by Dihydroxyacetone phosphate acyltransferase (GNPAT)
3. Transport: LPA(20:2(11Z,14Z)/0:0) [Mitochondrial Outer Membrane] => LPA(20:2(11Z,14Z)/0:0) [Endoplasmic Reticulum Membrane]
4. Docosahexaenoyl-CoA + LPA(20:2(11Z,14Z)/0:0) => Coenzyme A + PA(20:2(11Z,14Z)/22:6(4Z,7Z,10Z,13Z,16Z,19Z)); catalysed by 1-acyl-sn-glycerol-3-phosphate acyltransferase alpha (AGPAT1)
5. Water + PA(20:2(11Z,14Z)/22:6(4Z,7Z,10Z,13Z,16Z,19Z)) => DG(20:2(11Z,14Z)/22:6(4Z,7Z,10Z,13Z,16Z,19Z)/0:0) + Phosphate; catalysed by Lipin 1 (LPIN1)
6. Docosahexaenoyl-CoA + DG(20:2(11Z,14Z)/22:6(4Z,7Z,10Z,13Z,16Z,19Z)/0:0) => Coenzyme A + TG(20:2(11Z,14Z)/22:6(4Z,7Z,10Z,13Z,16Z,19Z)/22:6(4Z,7Z,10Z,13Z,16Z,19Z)); catalysed by Diacylglycerol O-acyltransferase 1 (DGAT1)

Linked pathways
Glycolysis via Dihydroxyacetone phosphate

References
PMID 8944226

Pathway: De Novo Triacylglycerol Biosynthesis TG(20:2(11Z,14Z)/22:6(4Z,7Z,10Z,13Z,16Z,19Z)/22:6(4Z,7Z,10Z,13Z,16Z,19Z)) (SMP0076585, PW077601)